Pathway: Microbial metabolism in diverse environments - Ochrobactrum sp. EEELCW01 (part 2 of 2)
KEGG pathway ocl01120
Organism: Ochrobactrum sp. EEELCW01 (Prokaryotes > Bacteria > Alphaproteobacteria > Ochrobactrum)
The steps and any description are KEGG's general ones. This genome's genes are matched to them by orthology.
Only part of this genome's gene assignments is listed here.

[Further reactions]
3-Oxopropanoate <=> Acetyl-CoA. 3-Oxopropanoate + CoA + NAD+ <=> Acetyl-CoA + CO2 + NADH + H+ (R00705, EC 1.2.1.18, 1.2.1.27). Catalysed by malonate-semialdehyde dehydrogenase (acetylating) / methylmalonate-semialdehyde dehydrogenase: mmsA (GTN27_10940).
3-Oxopropanoate <=> Acetyl-CoA. 3-Oxopropanoate + CoA + NADP+ <=> Acetyl-CoA + CO2 + NADPH + H+ (R00706, EC 1.2.1.18). Catalysed by malonate-semialdehyde dehydrogenase (acetylating) / methylmalonate-semialdehyde dehydrogenase: mmsA.
6-Phospho-D-gluconate <=> 2-Dehydro-3-deoxy-6-phospho-D-gluconate. 6-Phospho-D-gluconate <=> 2-Dehydro-3-deoxy-6-phospho-D-gluconate + H2O (R02036, EC 4.2.1.12). Catalysed by phosphogluconate dehydratase: edd (GTN27_15365).
Oxaloacetate <=> Phosphoenolpyruvate. ATP + Oxaloacetate <=> ADP + Phosphoenolpyruvate + CO2 (R00341, EC 4.1.1.49). Catalysed by phosphoenolpyruvate carboxykinase (ATP): GTN27_12080.
2-Oxo-2,3-dihydrofuran-5-acetate <=> 3-Oxoadipate. 2-Oxo-2,3-dihydrofuran-5-acetate + H2O <=> 3-Oxoadipate (R02991, EC 3.1.1.24). Catalysed by 3-oxoadipate enol-lactonase: pcaD (GTN27_16800).
Nitrate <=> Nitrite. Nitrate + Hydroquinone <=> Nitrite + Quinone + H2O (R09497, EC 1.7.5.1). Catalysed by nitrate reductase / nitrite oxidoreductase, beta subunit: narH; nitrate reductase gamma subunit: narI.
(Z)-But-2-ene-1,2,3-tricarboxylate <=> (2S,3R)-3-Hydroxybutane-1,2,3-tricarboxylate. (2S,3R)-3-Hydroxybutane-1,2,3-tricarboxylate <=> (Z)-But-2-ene-1,2,3-tricarboxylate + H2O (R04425, EC 4.2.1.99). Catalysed by aconitate hydratase A / 2-methylisocitrate dehydratase: acnA.
Acetaldehyde <=> Acetate. Acetaldehyde + NAD+ + H2O <=> Acetate + NADH + H+ (R00710, EC 1.2.1.3). Catalysed by aldehyde dehydrogenase (NAD+): GTN27_09870, GTN27_16515, GTN27_20605.
Acetaldehyde <=> Acetate. Acetaldehyde + NADP+ + H2O <=> Acetate + NADPH + H+ (R00711, EC 1.2.1.-). Catalysed by aldehyde dehydrogenase: GTN27_01070.
Glycolate <=> Glyoxylate. Glycolate + Oxygen <=> Glyoxylate + Hydrogen peroxide (R00475, EC 1.1.3.15). Catalysed by glycolate dehydrogenase FAD-binding subunit: glcE (GTN27_19685); glycolate dehydrogenase iron-sulfur subunit: glcF (GTN27_19680).
Glycolate <=> Glyoxylate. Glycolate + Acceptor <=> Glyoxylate + Reduced acceptor (R00476, EC 1.1.99.14). Catalysed by glycolate dehydrogenase FAD-binding subunit: glcE; glycolate dehydrogenase iron-sulfur subunit: glcF.
Pyruvate <=> Phosphoenolpyruvate. ATP + Pyruvate <=> ADP + Phosphoenolpyruvate (R00200, EC 2.7.1.40). Catalysed by pyruvate kinase: pyk (GTN27_10515).
Phosphoenolpyruvate <=> Enolpyruvoyl-2-diphospho-5'-guanosine. Phosphoenolpyruvate + GTP <=> Enolpyruvoyl-2-diphospho-5'-guanosine + Diphosphate (R12646, EC 2.7.7.105). Catalysed by 2-phospho-L-lactate/phosphoenolpyruvate guanylyltransferase: GTN27_07115.
Pyruvate <=> Acetyl-CoA. Pyruvate + CoA + NAD+ <=> Acetyl-CoA + CO2 + NADH + H+ (R00209, EC 1.2.1.104). Catalysed by pyruvate dehydrogenase E1 component subunit alpha: pdhA (GTN27_06475); dihydrolipoyl dehydrogenase: lpdA (GTN27_06455), GTN27_11625, lpdA (GTN27_17615); pyruvate dehydrogenase E2 component (dihydrolipoyllysine-residue acetyltransferase): GTN27_06465.
Succinate semialdehyde <=> Succinate. Succinate semialdehyde + NAD+ + H2O <=> Succinate + NADH + H+ (R00713, EC 1.2.1.16). Catalysed by succinate-semialdehyde dehydrogenase / glutarate-semialdehyde dehydrogenase: GTN27_09960, GTN27_12980.
Succinate semialdehyde <=> Succinate. Succinate semialdehyde + NADP+ + H2O <=> Succinate + NADPH + H+ (R00714, EC 1.2.1.16, 1.2.1.79). Catalysed by succinate-semialdehyde dehydrogenase / glutarate-semialdehyde dehydrogenase: GTN27_09960, GTN27_12980.
L-Glutamate <=> L-Glutamine. 2 L-Glutamate + NADP+ <=> L-Glutamine + 2-Oxoglutarate + NADPH + H+ (R00114, EC 1.4.1.13). Catalysed by glutamate synthase (NADPH) large chain: gltB; glutamate synthase (NADPH) small chain: gltD.
2-Oxoglutarate <=> Succinyl-CoA. 2-Oxoglutarate + CoA + NAD+ <=> Succinyl-CoA + CO2 + NADH + H+ (R08549, EC 1.2.1.105). Catalysed by 2-oxoglutarate dehydrogenase E1 component: GTN27_11650; dihydrolipoyl dehydrogenase: lpdA, GTN27_11625; 2-oxoglutarate dehydrogenase E2 component (dihydrolipoamide succinyltransferase): odhB (GTN27_11645).
5-Aminolevulinate <=> Porphobilinogen. 2 5-Aminolevulinate <=> Porphobilinogen + 2 H2O (R00036, EC 4.2.1.24). Catalysed by porphobilinogen synthase: hemB (GTN27_04000).
Porphobilinogen <=> Hydroxymethylbilane. 4 Porphobilinogen + H2O <=> Hydroxymethylbilane + 4 Ammonia (R00084, EC 2.5.1.61). Catalysed by hydroxymethylbilane synthase: hemC (GTN27_11440).
Hydroxymethylbilane <=> Uroporphyrinogen III. Hydroxymethylbilane <=> Uroporphyrinogen III + H2O (R03165, EC 4.2.1.75). Catalysed by uroporphyrinogen-III synthase: GTN27_11435.
Uroporphyrinogen III <=> Precorrin 2. 2 S-Adenosyl-L-methionine + Uroporphyrinogen III <=> 2 S-Adenosyl-L-homocysteine + Precorrin 2 (R03194, EC 2.1.1.107). Catalysed by uroporphyrin-III C-methyltransferase / precorrin-2 dehydrogenase / sirohydrochlorin ferrochelatase: cobA (GTN27_00960); uroporphyrin-III C-methyltransferase: cobA (GTN27_07335).
Precorrin 2 <=> Sirohydrochlorin. Precorrin 2 + NAD+ <=> Sirohydrochlorin + NADH + H+ (R03947, EC 1.3.1.76). Catalysed by uroporphyrin-III C-methyltransferase / precorrin-2 dehydrogenase / sirohydrochlorin ferrochelatase: cobA.
Isocitrate <=> Glyoxylate. Isocitrate <=> Succinate + Glyoxylate (R00479, EC 4.1.3.1). Catalysed by isocitrate/methylisocitrate lyase: aceA (GTN27_15505).
3-Phospho-D-glycerate <=> 3-Phosphonooxypyruvate. 3-Phospho-D-glycerate + NAD+ <=> 3-Phosphonooxypyruvate + NADH + H+ (R01513, EC 1.1.1.95). Catalysed by D-3-phosphoglycerate dehydrogenase / 2-oxoglutarate reductase: GTN27_10195, serA (GTN27_19220).
Glycerone phosphate <=> Methylglyoxal. Glycerone phosphate <=> Methylglyoxal + Orthophosphate (R01016, EC 4.2.3.3). Catalysed by methylglyoxal synthase: GTN27_09685.
D-Ribose 5-phosphate <=> 5-Phospho-alpha-D-ribose 1-diphosphate. ATP + D-Ribose 5-phosphate <=> AMP + 5-Phospho-alpha-D-ribose 1-diphosphate (R01049, EC 2.7.6.1). Catalysed by ribose-phosphate pyrophosphokinase: prs (GTN27_08580).
D-Lysine <=> 6-Amino-2-oxohexanoate. D-Lysine + 2-Oxo acid <=> 6-Amino-2-oxohexanoate + D-Amino acid (R02851, EC 2.6.1.21). Catalysed by D-alanine transaminase: GTN27_09210, GTN27_17575.
L-Serine <=> O-Acetyl-L-serine. L-Serine + Acetyl-CoA <=> O-Acetyl-L-serine + CoA (R00586, EC 2.3.1.30). Catalysed by serine O-acetyltransferase: cysE (GTN27_07130).
Hydrogen sulfide + O-Acetyl-L-serine <=> Acetate + L-Cysteine. O-Acetyl-L-serine + Hydrogen sulfide <=> L-Cysteine + Acetate (R00897, EC 2.5.1.47). Catalysed by cysteine synthase: cysK (GTN27_11245).
L-Serine <=> 5,10-Methylenetetrahydromethanopterin. L-Serine + 5,6,7,8-Tetrahydromethanopterin <=> 5,10-Methylenetetrahydromethanopterin + Glycine + H2O (R09099, EC 2.1.2.1). Catalysed by glycine hydroxymethyltransferase: GTN27_04030.
2-Phospho-D-glycerate <=> 3-Phospho-D-glycerate (R01518, EC 5.4.2.11). Catalysed by 2,3-bisphosphoglycerate-dependent phosphoglycerate mutase: GTN27_09705.
alpha-D-Glucose 6-phosphate <=> beta-D-Fructose 6-phosphate (R02740, EC 5.3.1.9). Catalysed by glucose-6-phosphate isomerase: GTN27_01605.
4-Hydroxybenzoate <=> Phenol. 4-Hydroxybenzoate <=> Phenol + CO2 (R01238, EC 4.1.1.61). Catalysed by flavin prenyltransferase: GTN27_19145, GTN27_21615.
3,4-Dihydroxybenzoate <=> 3-Carboxy-cis,cis-muconate. 3,4-Dihydroxybenzoate + Oxygen <=> 3-Carboxy-cis,cis-muconate (R01631, EC 1.13.11.3). Catalysed by protocatechuate 3,4-dioxygenase, alpha subunit: pcaG (GTN27_16785); protocatechuate 3,4-dioxygenase, beta subunit: pcaH (GTN27_16790).
Formate <=> CO2. Formate + NAD+ <=> H+ + CO2 + NADH (R00519, EC 1.17.1.9). Catalysed by formate dehydrogenase major subunit: fdnG (GTN27_20460); formate dehydrogenase iron-sulfur subunit: fdxH (GTN27_20455); formate dehydrogenase subunit gamma: GTN27_20450.
4-Hydroxybenzoate <=> 3,4-Dihydroxybenzoate. 4-Hydroxybenzoate + Oxygen + NADPH + H+ <=> 3,4-Dihydroxybenzoate + NADP+ + H2O (R01298, EC 1.14.13.2). Catalysed by p-hydroxybenzoate 3-monooxygenase: pobA (GTN27_16810).
Formaldehyde <=> Formate. Formaldehyde + NAD+ + H2O <=> Formate + NADH + H+ (R00604, EC 1.2.1.46). Catalysed by glutathione-independent formaldehyde dehydrogenase: fdhA (GTN27_18110).
S-(Hydroxymethyl)glutathione <=> S-Formylglutathione. S-(Hydroxymethyl)glutathione + NAD+ <=> S-Formylglutathione + NADH + H+ (R06983, EC 1.1.1.284). Catalysed by S-(hydroxymethyl)glutathione dehydrogenase / alcohol dehydrogenase: GTN27_00740.
S-Formylglutathione <=> Formate. S-Formylglutathione + H2O <=> Formate + Glutathione (R00527, EC 3.1.2.12). Catalysed by S-formylglutathione hydrolase: fghA (GTN27_00725).
D-Gluconic acid <=> 2-Keto-D-gluconic acid. D-Gluconic acid + FAD <=> 2-Keto-D-gluconic acid + FADH2 (R01741, EC 1.1.99.3). Catalysed by gluconate 2-dehydrogenase alpha chain: GTN27_17345.
5-Hydroxyectoine <=> (2S,3S)-2-Acetamido-3-hydroxy-4-aminobutyrate. 5-Hydroxyectoine + H2O <=> (2S,3S)-2-Acetamido-3-hydroxy-4-aminobutyrate (R13638, EC 3.5.4.44). Catalysed by ectoine hydrolase: doeA.
(2S,3S)-2-Acetamido-3-hydroxy-4-aminobutyrate <=> 4-Amino-L-allothreonine. (2S,3S)-2-Acetamido-3-hydroxy-4-aminobutyrate + H2O <=> 4-Amino-L-allothreonine + Acetate (R13639, EC 3.5.1.125). Catalysed by N2-acetyl-L-2,4-diaminobutanoate deacetylase: doeB.
3-Hydroxypimeloyl-CoA <=> 3-Oxopimeloyl-CoA. 3-Hydroxypimeloyl-CoA + NAD+ <=> 3-Oxopimeloyl-CoA + NADH + H+ (R05305, EC 1.1.1.35). Catalysed by 3-hydroxyacyl-CoA dehydrogenase / enoyl-CoA hydratase / 3-hydroxybutyryl-CoA epimerase: GTN27_15000.
Dimethylamine <=> Methylamine. Dimethylamine + H2O + Electron-transferring flavoprotein <=> Methylamine + Formaldehyde + Reduced electron-transferring flavoprotein (R01588, EC 1.5.8.1). Catalysed by dimethylamine/trimethylamine dehydrogenase: GTN27_18995.
Trimethylamine <=> Dimethylamine. Trimethylamine + H2O + Electron-transferring flavoprotein <=> Dimethylamine + Formaldehyde + Reduced electron-transferring flavoprotein (R02511, EC 1.5.8.2). Catalysed by dimethylamine/trimethylamine dehydrogenase: GTN27_18995.
Xanthine <=> Urate. Xanthine + NAD+ + H2O <=> Urate + NADH + H+ (R02103, EC 1.17.1.4). Catalysed by xanthine dehydrogenase small subunit: xdhA (GTN27_02010); xanthine dehydrogenase large subunit: xdhB (GTN27_02015).
5-Hydroxyisourate <=> 5-Hydroxy-2-oxo-4-ureido-2,5-dihydro-1H-imidazole-5-carboxylate. 5-Hydroxyisourate + H2O <=> 5-Hydroxy-2-oxo-4-ureido-2,5-dihydro-1H-imidazole-5-carboxylate (R06601, EC 3.5.2.17). Catalysed by 5-hydroxyisourate hydrolase: uraH (GTN27_02005), uraH (GTN27_02860).
(S)-Allantoin <=> Allantoate. (S)-Allantoin + H2O <=> Allantoate (R02425, EC 3.5.2.5). Catalysed by allantoinase: puuE (GTN27_02000).
Urea <=> HCO3- + Ammonia. Urea + 2 H2O <=> HCO3- + 2 Ammonia (R13420, EC 3.5.1.5). Catalysed by urease subunit alpha: ureC (GTN27_01400), ureC (GTN27_04720).
Ammonia <=> L-Glutamine. ATP + L-Glutamate + Ammonia <=> ADP + Orthophosphate + L-Glutamine (R00253, EC 6.3.1.2). Catalysed by glutamine synthetase: glnA (GTN27_06330), GTN27_14095.
3'-Phosphoadenylyl sulfate <=> Adenylyl sulfate. 3'-Phosphoadenylyl sulfate + H2O <=> Adenylyl sulfate + Orthophosphate (R00508, EC 3.1.3.7). Catalysed by 3'(2'), 5'-bisphosphate nucleotidase: cysQ (GTN27_01030).
Thiosulfate <=> Sulfite. Thiosulfate + Cyanide ion <=> Sulfite + Thiocyanate (R01931, EC 2.8.1.1). Catalysed by thiosulfate/3-mercaptopyruvate sulfurtransferase: sseA (GTN27_05985).
D-Glucose 1-phosphate <=> UDP-glucose. UTP + D-Glucose 1-phosphate <=> Diphosphate + UDP-glucose (R00289, EC 2.7.7.9). Catalysed by UTP--glucose-1-phosphate uridylyltransferase: galU (GTN27_13500).
O-Phospho-L-serine <=> L-Serine. O-Phospho-L-serine + H2O <=> L-Serine + Orthophosphate (R00582, EC 3.1.3.3). Catalysed by phosphoserine phosphatase: serB (GTN27_07740).
Ethanol <=> Acetaldehyde. Ethanol + NADP+ <=> Acetaldehyde + NADPH + H+ (R00746, EC 1.1.1.2). Catalysed by alcohol dehydrogenase (NADP+): GTN27_17360.
Ethanol <=> Acetaldehyde. Ethanol + NAD+ <=> Acetaldehyde + NADH + H+ (R00754, EC 1.1.1.1). Catalysed by alcohol dehydrogenase: GTN27_05070; S-(hydroxymethyl)glutathione dehydrogenase / alcohol dehydrogenase: GTN27_00740; alcohol dehydrogenase, propanol-preferring: adhP (GTN27_01075).
D-Fructose 1-phosphate <=> Glycerone phosphate. D-Fructose 1-phosphate <=> Glycerone phosphate + D-Glyceraldehyde (R02568, EC 4.1.2.13). Catalysed by fructose-bisphosphate aldolase, class I: GTN27_10420; fructose-bisphosphate aldolase, class II: GTN27_20245.
beta-D-Glucose <=> beta-D-Glucose 6-phosphate. ATP + beta-D-Glucose <=> ADP + beta-D-Glucose 6-phosphate (R01600, EC 2.7.1.2). Catalysed by glucokinase: GTN27_09690.
alpha-D-Glucose <=> alpha-D-Glucose 6-phosphate. ATP + alpha-D-Glucose <=> ADP + alpha-D-Glucose 6-phosphate (R01786, EC 2.7.1.2). Catalysed by glucokinase: GTN27_09690.
D-Glucose 1-phosphate <=> alpha-D-Glucose 6-phosphate (R00959, EC 5.4.2.2). Catalysed by phosphoglucomutase: GTN27_00315.
myo-Inositol <=> 2,4,6/3,5-Pentahydroxycyclohexanone. myo-Inositol + NAD+ <=> 2,4,6/3,5-Pentahydroxycyclohexanone + NADH + H+ (R01183, EC 1.1.1.18). Catalysed by myo-inositol 2-dehydrogenase / D-chiro-inositol 1-dehydrogenase: iolG (GTN27_16255).
2,4,6/3,5-Pentahydroxycyclohexanone <=> 3D-3,5/4-Trihydroxycyclohexane-1,2-dione. 2,4,6/3,5-Pentahydroxycyclohexanone <=> 3D-3,5/4-Trihydroxycyclohexane-1,2-dione + H2O (R02782, EC 4.2.1.44). Catalysed by inosose dehydratase: iolE (GTN27_16235).
3D-3,5/4-Trihydroxycyclohexane-1,2-dione <=> 5-Deoxy-D-glucuronate. 3D-3,5/4-Trihydroxycyclohexane-1,2-dione + H2O <=> 5-Deoxy-D-glucuronate (R08603, EC 3.7.1.22). Catalysed by 3D-(3,5/4)-trihydroxycyclohexane-1,2-dione acylhydrolase (decyclizing): iolD (GTN27_16240).
5-Deoxy-D-glucuronate <=> 2-Deoxy-5-keto-D-gluconic acid (R08503, EC 5.3.1.30). Catalysed by 5-deoxy-glucuronate isomerase: iolB (GTN27_16230).
2-Deoxy-5-keto-D-gluconic acid <=> 2-Deoxy-5-keto-D-gluconic acid 6-phosphate. 2-Deoxy-5-keto-D-gluconic acid + ATP <=> 2-Deoxy-5-keto-D-gluconic acid 6-phosphate + ADP (R05661, EC 2.7.1.92). Catalysed by 5-dehydro-2-deoxygluconokinase: iolC (GTN27_16245).
Pyridoxamine <=> Pyridoxal. Pyridoxamine + H2O + Oxygen <=> Pyridoxal + Ammonia + Hydrogen peroxide (R01710, EC 1.4.3.5). Catalysed by pyridoxamine 5'-phosphate oxidase: pdxH (GTN27_02400).
Pyridoxine <=> Pyridoxal. Pyridoxine + Oxygen <=> Pyridoxal + Hydrogen peroxide (R01711, EC 1.4.3.5). Catalysed by pyridoxamine 5'-phosphate oxidase: pdxH.
L-Rhamnose <=> L-Rhamnulose (R02437, EC 5.3.1.14). Catalysed by L-rhamnose isomerase / sugar isomerase: rhaI (GTN27_17520).
N-Succinyl-LL-2,6-diaminoheptanedioate <=> LL-2,6-Diaminoheptanedioate. N-Succinyl-LL-2,6-diaminoheptanedioate + H2O <=> Succinate + LL-2,6-Diaminoheptanedioate (R02734, EC 3.5.1.18). Catalysed by succinyl-diaminopimelate desuccinylase: dapE (GTN27_09595).
meso-2,6-Diaminoheptanedioate <=> L-Lysine. meso-2,6-Diaminoheptanedioate <=> L-Lysine + CO2 (R00451, EC 4.1.1.20). Catalysed by diaminopimelate decarboxylase: lysA (GTN27_11330).
2-Carboxy-2,5-dihydro-5-oxofuran-2-acetate <=> 2-Oxo-2,3-dihydrofuran-5-acetate. 2-Carboxy-2,5-dihydro-5-oxofuran-2-acetate <=> 2-Oxo-2,3-dihydrofuran-5-acetate + CO2 (R03470, EC 4.1.1.44). Catalysed by 4-carboxymuconolactone decarboxylase: pcaC (GTN27_16795).
(2E)-5-Methylhexa-2,4-dienoyl-CoA <=> 3-Hydroxy-5-methylhex-4-enoyl-CoA. (2E)-5-Methylhexa-2,4-dienoyl-CoA + H2O <=> 3-Hydroxy-5-methylhex-4-enoyl-CoA (R08093, EC 4.2.1.17). Catalysed by enoyl-CoA hydratase: GTN27_12640; 3-hydroxyacyl-CoA dehydrogenase / enoyl-CoA hydratase / 3-hydroxybutyryl-CoA epimerase: GTN27_15000.
3-Hydroxy-5-methylhex-4-enoyl-CoA <=> 5-Methyl-3-oxo-4-hexenoyl-CoA. 3-Hydroxy-5-methylhex-4-enoyl-CoA + NAD+ <=> 5-Methyl-3-oxo-4-hexenoyl-CoA + NADH + H+ (R08094, EC 1.1.1.35). Catalysed by 3-hydroxyacyl-CoA dehydrogenase / enoyl-CoA hydratase / 3-hydroxybutyryl-CoA epimerase: GTN27_15000.
O-Phospho-L-serine <=> 3-Phosphonooxypyruvate. O-Phospho-L-serine + 2-Oxoglutarate <=> 3-Phosphonooxypyruvate + L-Glutamate (R04173, EC 2.6.1.52). Catalysed by phosphoserine aminotransferase: GTN27_10200.
2,3,4,5-Tetrahydrodipicolinate <=> N-Succinyl-2-L-amino-6-oxoheptanedioate. Succinyl-CoA + 2,3,4,5-Tetrahydrodipicolinate + H2O <=> CoA + N-Succinyl-2-L-amino-6-oxoheptanedioate (R04365, EC 2.3.1.117). Catalysed by 2,3,4,5-tetrahydropyridine-2,6-dicarboxylate N-succinyltransferase: dapD (GTN27_09575).
Chloroacetaldehyde <=> Chloroacetic acid. Chloroacetaldehyde + NAD+ + H2O <=> Chloroacetic acid + NADH + H+ (R05286, EC 1.2.1.3). Catalysed by aldehyde dehydrogenase (NAD+): GTN27_09870, GTN27_16515, GTN27_20605.
trans-3-Chloro-2-propene-1-ol <=> trans-3-Chloroallyl aldehyde. trans-3-Chloro-2-propene-1-ol + NAD+ <=> trans-3-Chloroallyl aldehyde + NADH + H+ (R05233, EC 1.1.1.1). Catalysed by alcohol dehydrogenase: GTN27_05070; S-(hydroxymethyl)glutathione dehydrogenase / alcohol dehydrogenase: GTN27_00740; alcohol dehydrogenase, propanol-preferring: adhP.
trans-3-Chloroallyl aldehyde <=> trans-3-Chloroacrylic acid. trans-3-Chloroallyl aldehyde + H2O <=> trans-3-Chloroacrylic acid + 2 H+ (R05237, EC 1.2.1.3). Catalysed by aldehyde dehydrogenase (NAD+): GTN27_09870, GTN27_16515, GTN27_20605.
cis-3-Chloro-2-propene-1-ol <=> cis-3-Chloroallyl aldehyde. cis-3-Chloro-2-propene-1-ol + NAD+ <=> cis-3-Chloroallyl aldehyde + NADH + H+ (R05234, EC 1.1.1.1). Catalysed by alcohol dehydrogenase: GTN27_05070; S-(hydroxymethyl)glutathione dehydrogenase / alcohol dehydrogenase: GTN27_00740; alcohol dehydrogenase, propanol-preferring: adhP.
cis-3-Chloroallyl aldehyde <=> cis-3-Chloroacrylic acid. cis-3-Chloroallyl aldehyde + H2O <=> cis-3-Chloroacrylic acid + 2 H+ (R05238, EC 1.2.1.3). Catalysed by aldehyde dehydrogenase (NAD+): GTN27_09870, GTN27_16515, GTN27_20605.
D-Mannonate <=> 2-Dehydro-3-deoxy-D-gluconate. D-Mannonate <=> 2-Dehydro-3-deoxy-D-gluconate + H2O (R05606, EC 4.2.1.8). Catalysed by mannonate dehydratase: uxuA (GTN27_14425).
1-Hydroxymethylnaphthalene <=> 1-Naphthaldehyde. 1-Hydroxymethylnaphthalene + NAD+ <=> 1-Naphthaldehyde + NADH + H+ (R06917, EC 1.1.1.1). Catalysed by alcohol dehydrogenase: GTN27_05070; S-(hydroxymethyl)glutathione dehydrogenase / alcohol dehydrogenase: GTN27_00740; alcohol dehydrogenase, propanol-preferring: adhP.
(2-Naphthyl)methanol <=> 2-Naphthaldehyde. (2-Naphthyl)methanol + NAD+ <=> 2-Naphthaldehyde + NADH + H+ (R06927, EC 1.1.1.1). Catalysed by alcohol dehydrogenase: GTN27_05070; S-(hydroxymethyl)glutathione dehydrogenase / alcohol dehydrogenase: GTN27_00740; alcohol dehydrogenase, propanol-preferring: adhP.
L-Fuconate <=> 2-Dehydro-3-deoxy-L-fuconate. L-Fuconate <=> 2-Dehydro-3-deoxy-L-fuconate + H2O (R03688, EC 4.2.1.68). Catalysed by L-fuconate dehydratase: GTN27_01310.
1D-chiro-Inositol <=> 1-Keto-D-chiro-inositol. 1D-chiro-Inositol + NAD+ <=> 1-Keto-D-chiro-inositol + NADH + H+ (R09951, EC 1.1.1.369). Catalysed by myo-inositol 2-dehydrogenase / D-chiro-inositol 1-dehydrogenase: iolG.
Methanesulfonic acid <=> Sulfite. Methanesulfonic acid + Reduced FMN + Oxygen <=> FMN + Sulfite + H2O + Formaldehyde (R10206, EC 1.14.14.34, 1.14.14.5). Catalysed by FMN reductase: GTN27_15120.

[Modules complete in this genome]
Pentose phosphate pathway, oxidative phase, glucose-6P => ribulose-5P (M00006)
Pentose phosphate pathway, non-oxidative phase, fructose-6P => ribose-5P (M00007)
Entner-Doudoroff pathway, glucose-6P => glyceraldehyde-3P + pyruvate (M00008)
Denitrification, nitrate => nitrogen (M00529)
Phosphate acetyltransferase-acetate kinase pathway, acetyl-CoA => acetate (M00579)
CAM (Crassulacean acid metabolism), light (M00169)
Ectoine degradation, ectoine => aspartate (M00919)
